2-oxoisovalerate decarboxylation to isobutanoyl-CoA in Glycine max
Subsystem of Glycine_max_SEED_model (dengxiao01/model_contorl), a genome-scale metabolic model of Glycine max. It holds 4 reactions and 7 genes.
The model file names no subsystems; reactions are grouped by the subsystem or pathway that their identifiers have in BiGG, VMH, KEGG or MetaCyc, so a group may be only a fragment of its pathway.

1. 2-keto-isovalerate dehydrogenase (lipoamide), EC 1.2.4.4
   CO2 + BCAA-dehydrogenase-2MP-DH-lipoyl => H+ + 3-Methyl-2-oxobutanoate + BCAA-dehydrogenase-lipoyl  (stroma_0)
   Genes: Glyma.04G243000.1 or Glyma.06G120300.1 or Glyma.04G212100.1

2. 2-keto-isovalerate dehydrogenase (lipoamide), EC 1.2.4.4
   CO2 + BCAA-dehydrogenase-2MP-DH-lipoyl => H+ + 3-Methyl-2-oxobutanoate + BCAA-dehydrogenase-lipoyl  (mitochondria_0)
   Genes: (Glyma.04G243000.1 or Glyma.06G120300.1 or Glyma.04G212100.1) or (Glyma.01G103100.1 or Glyma.03G070200.1)

3. RXN-7719, EC 1.8.1.4
   NAD + BCAA-dehydrogenase-DH-lipoyl <=> NADH + H+ + BCAA-dehydrogenase-lipoyl  (mitochondria_0)
   Genes: Glyma.07G232900.1 or Glyma.17G037900.1

4. dihydrolipoyl transacylase m0, EC 2.3.1.168
   CoA + BCAA-dehydrogenase-2MP-DH-lipoyl => Isobutyryl-CoA + BCAA-dehydrogenase-DH-lipoyl  (mitochondria_0)
   Genes: unknown gene

Genes: Glyma.04G243000.1, Glyma.06G120300.1, Glyma.04G212100.1, Glyma.01G103100.1, Glyma.03G070200.1, Glyma.07G232900.1, Glyma.17G037900.1